XR_LR (itsamit/BovineGut): Sphingolipid metabolism
Organism: an organism or community that the file does not name
7 reactions and 24 genes.
The model file names no subsystems; reactions are grouped by the subsystem or pathway that their identifiers have in BiGG, VMH, KEGG or MetaCyc, so a group may be only a fragment of its pathway.

- LacCer + H2O <=> Galactose + Glucocerebroside in the c0lr. beta-D-Galactosyl-1,4-beta-D-glucosylceramide galactohydrolase (EC 3.2.1.23), encoded by fig|6666666.1104740.peg.1505.
- H2O + LacCer <=> beta D-Galactose + Glucocerebroside in the c0lr. beta-D-Galactosyl-1,4-beta-D-glucosylceramide galactohydrolase (EC 3.2.1.23), encoded by fig|6666666.1104740.peg.1505.
- Neu5Ac + Cerebroside <=> GM4 + H2O in the c0lr. Acylneuraminyl hydrolase (EC 3.2.1.18), encoded by fig|6666666.1104740.peg.377.
- H2O + LacCer <=> Galactose + Glucocerebroside in the c0pr. beta-D-Galactosyl-1,4-beta-D-glucosylceramide galactohydrolase (EC 3.2.1.23), encoded by fig|6666666.670881.peg.1651 or fig|6666666.670881.peg.2892 or fig|6666666.670881.peg.2010 or fig|6666666.670881.peg.1140 or fig|6666666.670881.peg.714 or fig|6666666.670881.peg.713 or fig|6666666.670881.peg.1679 or fig|6666666.670881.peg.1545 or fig|6666666.670881.peg.1600 or fig|6666666.670881.peg.78.
- H2O + LacCer <=> beta D-Galactose + Glucocerebroside in the c0pr. beta-D-Galactosyl-1,4-beta-D-glucosylceramide galactohydrolase (EC 3.2.1.23), encoded by fig|6666666.670881.peg.1600 or fig|6666666.670881.peg.78 or fig|6666666.670881.peg.2892 or fig|6666666.670881.peg.1651 or fig|6666666.670881.peg.1679 or fig|6666666.670881.peg.1545 or fig|6666666.670881.peg.713 or fig|6666666.670881.peg.1140 or fig|6666666.670881.peg.714 or fig|6666666.670881.peg.2010.
- Sphingomyelin + H2O <=> Ceramide + Phosphocholine + H+ in the c0pr. Sphingomyelin cholinephosphohydrolase (EC 3.1.4.12), encoded by fig|6666666.670881.peg.1379.
- Neu5Ac + Cerebroside <=> GM4 + H2O in the c0pr. Acylneuraminyl hydrolase (EC 3.2.1.18), encoded by fig|6666666.670881.peg.2910 or fig|6666666.670881.peg.2057 or fig|6666666.670881.peg.2853 or fig|6666666.670881.peg.2420 or fig|6666666.670881.peg.2040 or fig|6666666.670881.peg.422 or fig|6666666.670881.peg.2775 or fig|6666666.670881.peg.2709 or fig|6666666.670881.peg.2814 or fig|6666666.670881.peg.1909 or fig|6666666.670881.peg.1233.